A KEGG organism pathway
Organism: Sinorhizobium meliloti Rm41 (Prokaryotes > Bacteria > Alphaproteobacteria > Sinorhizobium) (part 10 of 10)
Projected from a reference pathway through KEGG orthologs, so not all of it need apply to this organism.

## Further reactions
- 2-Deoxy-D-ribose 5-phosphate <=> D-Glyceraldehyde 3-phosphate. 2-Deoxy-D-ribose 5-phosphate <=> D-Glyceraldehyde 3-phosphate + Acetaldehyde (R01066, EC 4.1.2.4). Catalysed by deoxyribose-phosphate aldolase: deoC (BN406_02408), DERA (BN406_05854).
- 2-Deoxy-D-ribose 5-phosphate <=> Deoxyribose. 2-Deoxy-D-ribose 5-phosphate + ADP <=> Deoxyribose + ATP (R02750, EC 2.7.1.15). Catalysed by ribokinase: rbsK, BN406_06666.
- 3-Oxoacyl-[acyl-carrier protein] <=> (3R)-3-Hydroxyacyl-[acyl-carrier protein]. (3R)-3-Hydroxyacyl-[acyl-carrier protein] + NADP+ <=> 3-Oxoacyl-[acyl-carrier protein] + NADPH + H+ (R02767, EC 1.1.1.100). Catalysed by 3-oxoacyl-[acyl-carrier protein] reductase: nodG, BN406_01391, BN406_02869, BN406_03494, BN406_03670, BN406_03731, BN406_03760, BN406_03856, BN406_03879, BN406_04355, BN406_06191, BN406_06222, BN406_06762.
- (3R)-3-Hydroxyacyl-[acyl-carrier protein] <=> trans-2,3-Dehydroacyl-[acyl-carrier protein]. (3R)-3-Hydroxyacyl-[acyl-carrier protein] <=> trans-2,3-Dehydroacyl-[acyl-carrier protein] + H2O (R10208, EC 4.2.1.59). Catalysed by 3-hydroxyacyl-[acyl-carrier protein] dehydratase / trans-2-decenoyl-[acyl-carrier protein] isomerase: fabA; 3-hydroxyacyl-[acyl-carrier-protein] dehydratase: fabZ, BN406_01670.
- UDP-N-acetylmuramoyl-L-alanine <=> UDP-N-acetylmuramoyl-L-alanyl-D-glutamate. ATP + UDP-N-acetylmuramoyl-L-alanine + D-Glutamate <=> ADP + Orthophosphate + UDP-N-acetylmuramoyl-L-alanyl-D-glutamate (R02783, EC 6.3.2.9). Catalysed by UDP-N-acetylmuramoylalanine--D-glutamate ligase: murD (BN406_02001).
- UDP-N-acetylmuramoyl-L-alanyl-gamma-D-glutamyl-L-lysine <=> UDPMurNAc(oyl-L-Ala-D-gamma-Glu-L-Lys-D-Ala-D-Ala). ATP + UDP-N-acetylmuramoyl-L-alanyl-gamma-D-glutamyl-L-lysine + D-Alanyl-D-alanine <=> ADP + Orthophosphate + UDPMurNAc(oyl-L-Ala-D-gamma-Glu-L-Lys-D-Ala-D-Ala) (R04573, EC 6.3.2.10). Catalysed by UDP-N-acetylmuramoyl-tripeptide--D-alanyl-D-alanine ligase: BN406_02003.
- UDPMurNAc(oyl-L-Ala-D-gamma-Glu-L-Lys-D-Ala-D-Ala) <=> MurAc(oyl-L-Ala-D-gamma-Glu-L-Lys-D-Ala-D-Ala)-diphospho-undecaprenol. UDPMurNAc(oyl-L-Ala-D-gamma-Glu-L-Lys-D-Ala-D-Ala) + di-trans,poly-cis-Undecaprenyl phosphate <=> UMP + MurAc(oyl-L-Ala-D-gamma-Glu-L-Lys-D-Ala-D-Ala)-diphospho-undecaprenol (R05629, EC 2.7.8.13). Catalysed by phospho-N-acetylmuramoyl-pentapeptide-transferase: mraY.
- MurAc(oyl-L-Ala-D-gamma-Glu-L-Lys-D-Ala-D-Ala)-diphospho-undecaprenol <=> Undecaprenyl-diphospho-N-acetylmuramoyl-(N-acetylglucosamine)-L-alanyl-gamma-D-glutamyl-L-lysyl-D-alanyl-D-alanine. MurAc(oyl-L-Ala-D-gamma-Glu-L-Lys-D-Ala-D-Ala)-diphospho-undecaprenol + UDP-N-acetyl-alpha-D-glucosamine <=> Undecaprenyl-diphospho-N-acetylmuramoyl-(N-acetylglucosamine)-L-alanyl-gamma-D-glutamyl-L-lysyl-D-alanyl-D-alanine + UDP (R05662, EC 2.4.1.227). Catalysed by UDP-N-acetylglucosamine--N-acetylmuramyl-(pentapeptide) pyrophosphoryl-undecaprenol N-acetylglucosamine transferase: murG.
- XTP <=> Xanthosine 5'-phosphate. XTP + H2O <=> Xanthosine 5'-phosphate + Diphosphate (R02720, EC 3.6.1.66). Catalysed by XTP/dITP diphosphohydrolase: BN406_00007.
- Pantetheine <=> Pantetheine 4'-phosphate. ATP + Pantetheine <=> ADP + Pantetheine 4'-phosphate (R02971, EC 2.7.1.33). Catalysed by type I pantothenate kinase: coaA.
- UDP-N-acetylmuramoyl-L-alanine <=> UDP-N-acetylmuramate. ATP + UDP-N-acetylmuramate + L-Alanine <=> ADP + Orthophosphate + UDP-N-acetylmuramoyl-L-alanine (R03193, EC 6.3.2.8). Catalysed by UDP-N-acetylmuramate--alanine ligase: murC (BN406_01998).
- O-Acetyl-L-homoserine <=> L-Cystathionine. O-Acetyl-L-homoserine + L-Cysteine <=> L-Cystathionine + Acetate (R03217, EC 2.5.1.48). Catalysed by cystathionine gamma-synthase: metB.
- 4-Trimethylammoniobutanal <=> 4-Trimethylammoniobutanoate. 4-Trimethylammoniobutanal + NAD+ + H2O <=> 4-Trimethylammoniobutanoate + NADH + H+ (R03283, EC 1.2.1.3). Catalysed by aldehyde dehydrogenase (NAD+): BN406_02352, BN406_03510, BN406_03712, aldA, BN406_05853.
- 2-Carboxy-2,5-dihydro-5-oxofuran-2-acetate <=> 3-Carboxy-cis,cis-muconate (R03307, EC 5.5.1.2). Catalysed by 3-carboxy-cis,cis-muconate cycloisomerase: BN406_05219.
- 3-Carboxy-cis,cis-muconate <=> 3,4-Dihydroxybenzoate. 3,4-Dihydroxybenzoate + Oxygen <=> 3-Carboxy-cis,cis-muconate (R01631, EC 1.13.11.3). Catalysed by protocatechuate 3,4-dioxygenase, alpha subunit: pcaG (BN406_05218), pcaG (BN406_06719); protocatechuate 3,4-dioxygenase, beta subunit: pcaH (BN406_05217), pcaH (BN406_06720).
- 2-Carboxy-2,5-dihydro-5-oxofuran-2-acetate <=> 2-Oxo-2,3-dihydrofuran-5-acetate. 2-Carboxy-2,5-dihydro-5-oxofuran-2-acetate <=> 2-Oxo-2,3-dihydrofuran-5-acetate + CO2 (R03470, EC 4.1.1.44). Catalysed by 4-carboxymuconolactone decarboxylase: BN406_03587, BN406_03860, BN406_05216, BN406_06721.
- 2',3'-Cyclic AMP <=> 3'-AMP. 2',3'-Cyclic AMP + H2O <=> 3'-AMP (R03537, EC 3.1.4.16). Catalysed by 2',3'-cyclic-nucleotide 2'-phosphodiesterase / 3'-nucleotidase: yfkN (BN406_01364); 2',3'-cyclic-nucleotide 2'-phosphodiesterase: BN406_02614.
- 3'-AMP <=> Adenosine. 3'-AMP + H2O <=> Adenosine + Orthophosphate (R01562, EC 3.1.3.6). Catalysed by 2',3'-cyclic-nucleotide 2'-phosphodiesterase / 3'-nucleotidase: yfkN; 5'/3'-nucleotidase: surE.
- 2',3'-Cyclic UMP <=> 3'-UMP. 2',3'-Cyclic UMP + H2O <=> 3'-UMP (R03538, EC 3.1.4.16). Catalysed by 2',3'-cyclic-nucleotide 2'-phosphodiesterase / 3'-nucleotidase: yfkN; 2',3'-cyclic-nucleotide 2'-phosphodiesterase: BN406_02614.
- 3'-UMP <=> Uridine. 3'-UMP + H2O <=> Uridine + Orthophosphate (R01877, EC 3.1.3.6). Catalysed by 2',3'-cyclic-nucleotide 2'-phosphodiesterase / 3'-nucleotidase: yfkN; 5'/3'-nucleotidase: surE.
- Carbamate <=> Carbamoyl phosphate. ATP + Carbamate <=> ADP + Carbamoyl phosphate (R01395, EC 2.7.2.2, 6.3.5.5). Catalysed by carbamate kinase: arcC; carbamoyl-phosphate synthase large subunit: carB, BN406_05921; carbamoyl-phosphate synthase small subunit: carA.
- D-Allose <=> D-Allose 6-phosphate. ATP + D-Allose <=> ADP + D-Allose 6-phosphate (R03576, EC 2.7.1.55). Catalysed by allose kinase: BN406_03000.
- D-Allose 6-phosphate <=> D-Allulose 6-phosphate (R09030, EC 5.3.1.6). Catalysed by ribose 5-phosphate isomerase B: BN406_06301.
- L-Selenocysteine <=> L-Alanine + Hydrogen selenide. L-Selenocysteine + Reduced acceptor <=> Hydrogen selenide + L-Alanine + Acceptor (R03599, EC 4.4.1.16). Catalysed by cysteine desulfurase / selenocysteine lyase: csd (BN406_01474).
- Hydrogen selenide <=> Selenophosphoric acid. ATP + Hydrogen selenide + H2O <=> AMP + Selenophosphoric acid + Orthophosphate (R03595, EC 2.7.9.3). Catalysed by selenide, water dikinase: selD (BN406_05068).
- Selenophosphoric acid <=> L-Selenocysteinyl-tRNA(Sec). L-Seryl-tRNA(Sec) + Selenophosphoric acid <=> L-Selenocysteinyl-tRNA(Sec) + Orthophosphate (R08219, EC 2.9.1.1). Catalysed by L-seryl-tRNA(Ser) seleniumtransferase: selA (BN406_05082).
- 2-Dehydro-3-deoxy-L-fuconate <=> L-Fuconate. L-Fuconate <=> 2-Dehydro-3-deoxy-L-fuconate + H2O (R03688, EC 4.2.1.68). Catalysed by L-fuconate dehydratase: enosf1 (BN406_05958).
- Phylloquinone <=> Phylloquinol. Phylloquinone + NADH + H+ <=> Phylloquinol + NAD+ (R03816, EC 1.6.5.2). Catalysed by NAD(P)H dehydrogenase (quinone): BN406_02772; NAD(P)H dehydrogenase (quinone): wrbA1, wrbA2, wrbA3; NAD(P)H dehydrogenase (quinone): BN406_01904.
- Glutaminyl-tRNA <=> L-Glutamyl-tRNA(Gln). Glutaminyl-tRNA + L-Glutamate + Orthophosphate + ADP <=> L-Glutamyl-tRNA(Gln) + L-Glutamine + ATP + H2O (R03905, EC 6.3.5.7). Catalysed by aspartyl-tRNA(Asn)/glutamyl-tRNA(Gln) amidotransferase subunit A: gatA (BN406_01045), BN406_02949, BN406_03336; aspartyl-tRNA(Asn)/glutamyl-tRNA(Gln) amidotransferase subunit B: gatB (BN406_01047); aspartyl-tRNA(Asn)/glutamyl-tRNA(Gln) amidotransferase subunit C: gatC (BN406_01044).
- 2',3'-Cyclic CMP <=> 3'-CMP. 2',3'-Cyclic CMP + H2O <=> 3'-CMP (R03929, EC 3.1.4.16). Catalysed by 2',3'-cyclic-nucleotide 2'-phosphodiesterase / 3'-nucleotidase: yfkN; 2',3'-cyclic-nucleotide 2'-phosphodiesterase: BN406_02614.
- 3'-CMP <=> Cytidine. 3'-CMP + H2O <=> Cytidine + Orthophosphate (R02370, EC 3.1.3.6). Catalysed by 2',3'-cyclic-nucleotide 2'-phosphodiesterase / 3'-nucleotidase: yfkN; 5'/3'-nucleotidase: surE.
- 2-Hydroxyglutarate <=> 2-Hydroxyglutaryl-CoA. Acetyl-CoA + 2-Hydroxyglutarate <=> Acetate + 2-Hydroxyglutaryl-CoA (R04000, EC 2.8.3.12). Catalysed by glutaconate CoA-transferase, subunit A: catI (BN406_05207); glutaconate CoA-transferase, subunit B: BN406_05206.
- 3-Hydroxyisovaleryl-CoA <=> 3-Methylcrotonyl-CoA. 3-Hydroxyisovaleryl-CoA <=> 3-Methylcrotonyl-CoA + H2O (R04137, EC 4.2.1.17). Catalysed by enoyl-CoA hydratase: fadB1; 3-hydroxyacyl-CoA dehydrogenase / enoyl-CoA hydratase / 3-hydroxybutyryl-CoA epimerase: fadB.
- 2-Aminoethylphosphonate <=> Phosphonoacetaldehyde. 2-Aminoethylphosphonate + Pyruvate <=> Phosphonoacetaldehyde + L-Alanine (R04152, EC 2.6.1.37). Catalysed by 2-aminoethylphosphonate-pyruvate transaminase: phnW (BN406_05687).
- Globoside <=> alpha-D-Galactosyl-(1->4)-beta-D-galactosyl-(1->4)-beta-D-glucosyl-(1<->1)-ceramide. alpha-D-Galactosyl-(1->4)-beta-D-galactosyl-(1->4)-beta-D-glucosyl-(1<->1)-ceramide + N-Acetyl-D-galactosamine <=> Globoside + H2O (R04184, EC 3.2.1.52). Catalysed by hexosaminidase: hexA.
- alpha-D-Galactosyl-(1->4)-beta-D-galactosyl-(1->4)-beta-D-glucosyl-(1<->1)-ceramide <=> Lactosylceramide. alpha-D-Galactosyl-(1->4)-beta-D-galactosyl-(1->4)-beta-D-glucosyl-(1<->1)-ceramide + H2O <=> D-Galactose + Lactosylceramide (R03618, EC 3.2.1.22). Catalysed by alpha-galactosidase: melA1, melA3.
- (2S,3S)-3-Hydroxy-2-methylbutanoyl-CoA <=> 2-Methylacetoacetyl-CoA. (2S,3S)-3-Hydroxy-2-methylbutanoyl-CoA + NAD+ <=> 2-Methylacetoacetyl-CoA + NADH + H+ (R04203, EC 1.1.1.35). Catalysed by 3-hydroxyacyl-CoA dehydrogenase / enoyl-CoA hydratase / 3-hydroxybutyryl-CoA epimerase: fadB.
- (2S,3S)-3-Hydroxy-2-methylbutanoyl-CoA <=> 2-Methylbut-2-enoyl-CoA. (2S,3S)-3-Hydroxy-2-methylbutanoyl-CoA <=> 2-Methylbut-2-enoyl-CoA + H2O (R04204, EC 4.2.1.17). Catalysed by enoyl-CoA hydratase: fadB1; 3-hydroxyacyl-CoA dehydrogenase / enoyl-CoA hydratase / 3-hydroxybutyryl-CoA epimerase: fadB.
- 2-Methylbut-2-enoyl-CoA <=> (S)-2-Methylbutanoyl-CoA. (S)-2-Methylbutanoyl-CoA + Acceptor <=> 2-Methylbut-2-enoyl-CoA + Reduced acceptor (R03172, EC 1.3.8.7). Catalysed by acyl-CoA dehydrogenase: yngJ.
- 4-Hydroxyphenylethanol <=> 4-Hydroxyphenylacetaldehyde. 4-Hydroxyphenylethanol + NAD+ <=> 4-Hydroxyphenylacetaldehyde + NADH + H+ (R04304, EC 1.1.1.90). Catalysed by aryl-alcohol dehydrogenase: xylB.
- trans-3-Hydroxy-L-proline <=> 1-Pyrroline-2-carboxylate. trans-3-Hydroxy-L-proline <=> 1-Pyrroline-2-carboxylate + H2O (R04374, EC 4.2.1.77). Catalysed by trans-L-3-hydroxyproline dehydratase: BN406_06396.
- N-Acetyl-D-galactosaminyl-(N-acetylneuraminyl)-D-galactosyl-D-glucosylceramide <=> GM3. N-Acetyl-D-galactosaminyl-(N-acetylneuraminyl)-D-galactosyl-D-glucosylceramide + H2O <=> GM3 + N-Acetyl-D-galactosamine (R04586, EC 3.2.1.52). Catalysed by hexosaminidase: hexA.
- Phenylpropanoate <=> cis-3-(Carboxy-ethyl)-3,5-cyclo-hexadiene-1,2-diol. Phenylpropanoate + Oxygen + NADH + H+ <=> cis-3-(Carboxy-ethyl)-3,5-cyclo-hexadiene-1,2-diol + NAD+ (R06782, EC 1.14.12.19). Catalysed by 3-phenylpropionate/trans-cinnamate dioxygenase ferredoxin reductase component: BN406_00447, BN406_02372, BN406_02376, andAa; 3-phenylpropionate/trans-cinnamate dioxygenase ferredoxin component: BN406_02375, mocE.
- 5-Hydroxyindoleacetaldehyde <=> 5-Hydroxyindoleacetate. 5-Hydroxyindoleacetaldehyde + NAD+ + H2O <=> 5-Hydroxyindoleacetate + H+ + NADH (R04903, EC 1.2.1.3). Catalysed by aldehyde dehydrogenase (NAD+): BN406_02352, BN406_03510, BN406_03712, aldA, BN406_05853.
- L-Selenocysteine <=> L-Selenocystathionine. O-Phosphorylhomoserine + L-Selenocysteine <=> L-Selenocystathionine + Orthophosphate (R04944, EC 2.5.1.48). Catalysed by cystathionine gamma-synthase: metB.
- L-Selenocystathionine <=> Selenohomocysteine. L-Selenocystathionine + H2O <=> Selenohomocysteine + Ammonia + Pyruvate (R04941, EC 4.4.1.13). Catalysed by cysteine-S-conjugate beta-lyase: metC.
- Selenohomocysteine <=> L-Selenomethionine. Selenohomocysteine + 5-Methyltetrahydropteroyltri-L-glutamate <=> L-Selenomethionine + Tetrahydropteroyltri-L-glutamate (R09365, EC 2.1.1.13). Catalysed by 5-methyltetrahydrofolate--homocysteine methyltransferase: BN406_01701, BN406_01716, metH.
- L-Selenomethionine <=> Methaneselenol. L-Selenomethionine + H2O <=> Methaneselenol + Ammonia + 2-Oxobutanoate (R04770, EC 4.4.1.11). Catalysed by methionine-gamma-lyase: mdeA.
- L-Selenomethionine <=> Selenomethionyl-tRNA(Met). ATP + L-Selenomethionine + tRNA(Met) <=> AMP + Diphosphate + Selenomethionyl-tRNA(Met) (R04773, EC 6.1.1.10). Catalysed by methionyl-tRNA synthetase: metG (BN406_01337).
- L-Selenocysteine <=> L-Selenocystathionine. O-Succinyl-L-homoserine + L-Selenocysteine <=> L-Selenocystathionine + Succinate (R04946, EC 2.5.1.48). Catalysed by cystathionine gamma-synthase: metB.
- GA2 <=> Lactosylceramide. GA2 + H2O <=> Lactosylceramide + N-Acetyl-D-galactosamine (R03492, EC 3.2.1.52). Catalysed by hexosaminidase: hexA.
- 2',3'-Cyclic GMP <=> Guanosine 3'-phosphate. 2',3'-Cyclic GMP + H2O <=> Guanosine 3'-phosphate (R05135, EC 3.1.4.16). Catalysed by 2',3'-cyclic-nucleotide 2'-phosphodiesterase / 3'-nucleotidase: yfkN; 2',3'-cyclic-nucleotide 2'-phosphodiesterase: BN406_02614.
- Guanosine 3'-phosphate <=> Guanosine. Guanosine 3'-phosphate + H2O <=> Guanosine + Orthophosphate (R02148, EC 3.1.3.6). Catalysed by 2',3'-cyclic-nucleotide 2'-phosphodiesterase / 3'-nucleotidase: yfkN; 5'/3'-nucleotidase: surE.
- trans-3-Chloroacrylic acid <=> trans-3-Chloroallyl aldehyde. trans-3-Chloroallyl aldehyde + H2O <=> trans-3-Chloroacrylic acid + 2 H+ (R05237, EC 1.2.1.3). Catalysed by aldehyde dehydrogenase (NAD+): BN406_02352, BN406_03510, BN406_03712, aldA, BN406_05853.
- trans-3-Chloroallyl aldehyde <=> trans-3-Chloro-2-propene-1-ol. trans-3-Chloro-2-propene-1-ol + NAD+ <=> trans-3-Chloroallyl aldehyde + NADH + H+ (R05233, EC 1.1.1.1). Catalysed by alcohol dehydrogenase: BN406_00627; S-(hydroxymethyl)glutathione dehydrogenase / alcohol dehydrogenase: adhI; alcohol dehydrogenase, propanol-preferring: BN406_00627, adhA1, adhA3.
- cis-3-Chloroacrylic acid <=> cis-3-Chloroallyl aldehyde. cis-3-Chloroallyl aldehyde + H2O <=> cis-3-Chloroacrylic acid + 2 H+ (R05238, EC 1.2.1.3). Catalysed by aldehyde dehydrogenase (NAD+): BN406_02352, BN406_03510, BN406_03712, aldA, BN406_05853.
- cis-3-Chloroallyl aldehyde <=> cis-3-Chloro-2-propene-1-ol. cis-3-Chloro-2-propene-1-ol + NAD+ <=> cis-3-Chloroallyl aldehyde + NADH + H+ (R05234, EC 1.1.1.1). Catalysed by alcohol dehydrogenase: BN406_00627; S-(hydroxymethyl)glutathione dehydrogenase / alcohol dehydrogenase: adhI; alcohol dehydrogenase, propanol-preferring: BN406_00627, adhA1, adhA3.
- Chloroacetic acid <=> Chloroacetaldehyde. Chloroacetaldehyde + NAD+ + H2O <=> Chloroacetic acid + NADH + H+ (R05286, EC 1.2.1.3). Catalysed by aldehyde dehydrogenase (NAD+): BN406_02352, BN406_03510, BN406_03712, aldA, BN406_05853.
- Chloroacetic acid <=> Glycolate. Chloroacetic acid + H2O <=> Glycolate + Hydrochloric acid (R05287, EC 3.8.1.2). Catalysed by 2-haloacid dehalogenase: dhe (BN406_00625), BN406_04761, BN406_04859.
- 2-Chloromaleylacetate <=> 2-Maleylacetate. 2-Chloromaleylacetate + NADH <=> 2-Maleylacetate + NAD+ + Cl- (R05355, EC 1.3.1.32). Catalysed by maleylacetate reductase: tftE.
- cis-2-Chloro-4-carboxymethylenebut-2-en-1,4-olide <=> 2-Chloromaleylacetate. cis-2-Chloro-4-carboxymethylenebut-2-en-1,4-olide + H2O <=> 2-Chloromaleylacetate (R05511, EC 3.1.1.45). Catalysed by carboxymethylenebutenolidase: yghX.
- 4-Chlorocatechol <=> 5-Chloro-2-hydroxymuconic semialdehyde. 4-Chlorocatechol + Oxygen <=> 5-Chloro-2-hydroxymuconic semialdehyde (R05406, EC 1.13.11.2). Catalysed by catechol 2,3-dioxygenase: BN406_00642.
- Cobalt-precorrin 3 <=> Cobalt-precorrin 4. Cobalt-precorrin 3 + S-Adenosyl-L-methionine <=> Cobalt-precorrin 4 + S-Adenosyl-L-homocysteine (R05809, EC 2.1.1.131). Catalysed by precorrin-3B C17-methyltransferase / cobalt-factor III methyltransferase: cobJ.
- L-Allothreonine <=> Glycine. L-Allothreonine <=> Glycine + Acetaldehyde (R06171, EC 4.1.2.48). Catalysed by threonine aldolase: BN406_02670.
- (R,R)-Tartaric acid <=> 2-Hydroxy-3-oxosuccinate. (R,R)-Tartaric acid + NAD+ <=> 2-Hydroxy-3-oxosuccinate + NADH + H+ (R06180, EC 1.1.1.93). Catalysed by tartrate dehydrogenase/decarboxylase / D-malate dehydrogenase: ycsA.
- 4-Fluoromuconolactone <=> 2-Maleylacetate. 4-Fluoromuconolactone + H2O <=> 2-Maleylacetate + Hydrofluoric acid (R08121, EC 3.1.1.45). Catalysed by carboxymethylenebutenolidase: yghX.
- FADH2 <=> FAD. FADH2 + NAD+ <=> FAD + NADH + H+ (R09748, EC 1.5.1.36). Catalysed by flavin-dependent trigonelline monooxygenase, reductase component: BN406_04216.
- 1D-chiro-Inositol <=> 1-Keto-D-chiro-inositol. 1D-chiro-Inositol + NAD+ <=> 1-Keto-D-chiro-inositol + NADH + H+ (R09951, EC 1.1.1.369). Catalysed by myo-inositol 2-dehydrogenase / D-chiro-inositol 1-dehydrogenase: idhA, iolG1.
- 1-Keto-D-chiro-inositol <=> 2,4,6/3,5-Pentahydroxycyclohexanone (R09952, EC 5.3.99.11). Catalysed by 2-keto-myo-inositol isomerase: BN406_05281.
- Linamarin <=> Acetone cyanohydrin. Linamarin + H2O <=> Acetone cyanohydrin + beta-D-Glucose (R10040, EC 3.2.1.21). Catalysed by beta-glucosidase: BN406_02747.
- 2-Dehydro-3-deoxy-L-fuconate <=> 2,4-Diketo-3-deoxy-L-fuconate. 2-Dehydro-3-deoxy-L-fuconate + NAD+ <=> 2,4-Diketo-3-deoxy-L-fuconate + NADH + H+ (R10690, EC 1.1.1.434). Catalysed by 2-dehydro-3-deoxy-L-fuconate 4-dehydrogenase: Bdh2 (BN406_05960).
- Propane-1,2-diol <=> Hydroxyacetone. Propane-1,2-diol + NAD+ <=> Hydroxyacetone + NADH + H+ (R10717, EC 1.1.1.6). Catalysed by glycerol dehydrogenase: gldA.
- L-Rhamnose <=> L-Rhamnono-1,4-lactone. L-Rhamnose + NADP+ <=> L-Rhamnono-1,4-lactone + NADPH + H+ (R10788, EC 1.1.1.377, 1.1.1.378). Catalysed by L-rhamnose 1-dehydrogenase: fabG1.
- (S)-2-Aminobutanoate <=> 2-Oxobutanoate. (S)-2-Aminobutanoate + 2-Oxoglutarate <=> 2-Oxobutanoate + L-Glutamate (R10991, EC 2.6.1.42). Catalysed by branched-chain amino acid aminotransferase: ilvE2, ilvE.
- (S)-2-Aminobutanoate <=> gamma-L-Glutamyl-L-2-aminobutyrate. ATP + L-Glutamate + (S)-2-Aminobutanoate <=> ADP + Orthophosphate + gamma-L-Glutamyl-L-2-aminobutyrate (R10993, EC 6.3.2.2). Catalysed by glutamate---cysteine ligase: gsh1.
- gamma-L-Glutamyl-L-2-aminobutyrate <=> Ophthalmate. ATP + gamma-L-Glutamyl-L-2-aminobutyrate + Glycine <=> ADP + Orthophosphate + Ophthalmate (R10994, EC 6.3.2.3). Catalysed by glutathione synthase: gshB, gshB2.
- L-Rhamnose <=> L-Rhamnono-1,4-lactone. L-Rhamnose + NAD+ <=> L-Rhamnono-1,4-lactone + NADH + H+ (R10995, EC 1.1.1.378). Catalysed by L-rhamnose 1-dehydrogenase: fabG1.
- H. pylori KDO2-lipid IVA <=> Stearoyl-KDO2-lipid IVA. Octadecanoyl-[acyl-carrier protein] + H. pylori KDO2-lipid IVA <=> Stearoyl-KDO2-lipid IVA + Acyl-carrier protein (R12193, EC 2.3.1.-). Catalysed by Kdo2-lipid IVA lauroyltransferase/acyltransferase: msbB.
- Acyl-[acyl-carrier protein] <=> Acyl phosphate. Acyl-[acyl-carrier protein] + Orthophosphate <=> Acyl phosphate + Acyl-carrier protein (R12240, EC 2.3.1.274). Catalysed by phosphate acyltransferase: plsX (BN406_00957).
- Daidzin <=> Daidzein. Daidzin + H2O <=> Daidzein + beta-D-Glucose (R13051, EC 3.2.1.21). Catalysed by beta-glucosidase: BN406_02747.
- Acyl-[acyl-carrier protein] + Malonyl-[acyl-carrier protein] <=> 3-Oxoacyl-[acyl-carrier protein] + CO2 + Acyl-carrier protein (R02768, EC 2.3.1.179, 2.3.1.41). Catalysed by 3-oxoacyl-[acyl-carrier-protein] synthase I: fabB; 3-oxoacyl-[acyl-carrier-protein] synthase II: fabF, BN406_01668, BN406_01669.

## Other genes on the map
- fixN1 (BN406_04076): Cytochrome c oxidase subunit 1 homolog, bacteroid [K00404; EC 7.1.1.9]
- fixN3 (BN406_04204): Cytochrome c oxidase subunit 1 homolog, bacteroid [K00404; EC 7.1.1.9]
- fixN5 (BN406_04385): Cytochrome c oxidase subunit 1 homolog, bacteroid [K00404; EC 7.1.1.9]
- BN406_04781: cytochrome-c oxidase [K00404; EC 7.1.1.9]
- BN406_04077: cytochrome c oxidase, cbb3-type subunit II [K00405]
- fixO2 (BN406_04205): cbb3-type cytochrome c oxidase subunit II [K00405]
- fixO1 (BN406_04384): cbb3-type cytochrome c oxidase subunit II [K00405]
- fixP1 (BN406_04079): Cbb3-type cytochrome c oxidase subunit FixP [K00406]
- fixP3 (BN406_04207): Cbb3-type cytochrome c oxidase subunit FixP [K00406]
- fixP5 (BN406_04382): Cbb3-type cytochrome c oxidase subunit FixP [K00406]
- fixQ3 (BN406_04078): FixQ3 nitrogen fixation protein [K00407]
- BN406_04206: unnamed protein product [K00407]
- BN406_04383: unnamed protein product [K00407]
- petA (BN406_01552): Ubiquinol-cytochrome c reductase iron-sulfur subunit [K00411; EC 7.1.1.8]
- fbcB (BN406_01551): cytochrome B transmembrane protein [K00412]
- fbcC (BN406_01550): cytochrome C1 protein [K00413]
- atpB (BN406_00489): F0F1 ATP synthase subunit A [K02108]
- atpF2 (BN406_00491): ATP synthase subunit b 2 [K02109]
- atpF1 (BN406_00492): ATP synthase subunit b 1 [K02109]
- atpE (BN406_00490): F0F1 ATP synthase subunit C [K02110]
- atpA (BN406_02892): ATP synthase subunit alpha [K02111; EC 7.1.2.2, 7.2.2.1]
- atpD (BN406_02890): ATP synthase subunit beta [K02112; EC 7.1.2.2, 7.2.2.1]
- atpH (BN406_02893): F0F1 ATP synthase subunit delta [K02113]
- atpC (BN406_02889): F0F1 ATP synthase subunit epsilon [K02114]
- atpG (BN406_02891): F0F1 ATP synthase subunit gamma [K02115]
- ctaG (BN406_00563): cytochrome C oxidase assembly protein [K02258]
- ctaD (BN406_00560): Cytochrome c oxidase subunit 1 [K02274; EC 7.1.1.9]
- coxN (BN406_02365): Alternative cytochrome c oxidase subunit 1 [K02274; EC 7.1.1.9]
- ctaC (BN406_00559): Cytochrome c oxidase subunit 2 [K02275; EC 7.1.1.9]
- coxM (BN406_02364): Alternative cytochrome c oxidase subunit 2 [K02275; EC 7.1.1.9]
- BN406_05718: cytochrome c oxidase subunit II [K02275; EC 7.1.1.9]
- ctaE (BN406_00564): Cytochrome c oxidase subunit 3 [K02276; EC 7.1.1.9]
- coxO (BN406_02366): cytochrome-C oxidase transmembrane protein [K02276; EC 7.1.1.9]
- coxP (BN406_02367): cytochrome-c oxidase [K02276; EC 7.1.1.9]
- BN406_02368: hypothetical protein [K02277; EC 7.1.1.9]
- cyoC (BN406_05378): Cytochrome o ubiquinol oxidase subunit 3 [K02299]
- cyoD (BN406_05377): cytochrome O ubiquinol oxidase CyoD [K02300]
- BN406_00122: hypothetical protein [K02431; EC 5.1.3.29]
- BN406_05852: transporter [K02431; EC 5.1.3.29]
- ftsI (BN406_02005): penicillin-binding transmembrane protein [K03587; EC 3.4.16.4]
- BN406_03551: peptidoglycan glycosyltransferase [K03587; EC 3.4.16.4]
- mtgA (BN406_03067): Monofunctional biosynthetic peptidoglycan transglycosylase [K03814; EC 2.4.99.28]
- ndh (BN406_01900): NADH dehydrogenase transmembrane protein [K03885; EC 1.6.5.9]
- BN406_05518: NADH dehydrogenase-like protein Rv1812c/MT1860 [K03885; EC 1.6.5.9]
- BN406_00667: penicillin-binding protein 1A family [K05366; EC 2.4.99.28, 3.4.16.4]
- mrcA (BN406_01060): Penicillin-binding protein 1A [K05366; EC 2.4.99.28, 3.4.16.4]
- BN406_03311: penicillin-binding protein [K05366; EC 2.4.99.28, 3.4.16.4]
- mrcA (BN406_03552): Penicillin-binding protein 1A [K05366; EC 2.4.99.28, 3.4.16.4]
- mrcB (BN406_04813): MrcB penicillin binding protein B [K05366; EC 2.4.99.28, 3.4.16.4]
- pbpC (BN406_05857): bifunctional penicillin-binding protein [K05367; EC 2.4.99.28]
- BN406_00548: hypothetical protein [K07258; EC 3.4.16.4]
- BN406_01143: serine-type D-Ala-D-Ala carboxypeptidase [K07258; EC 3.4.16.4]
- dac (BN406_01340): penicillin-binding precursor (D-alanyl-D-alanine carboxypeptidase fraction A) transmembrane protein [K07258; EC 3.4.16.4]
- BN406_02363: cytochrome C transmembrane protein [K08738]
- cycM (BN406_03353): Cytochrome c homolog [K08738]
- BN406_04546: cytochrome c class I [K08738]
- BN406_06485: cytochrome c protein [K08738]
- BN406_05716: cytochrome c oxidase subunit I [K15408; EC 7.1.1.9]
- BN406_04780: cytochrome C oxidase mono-heme subunit/FixO [K15862; EC 7.1.1.9]
- BN406_04424: hypothetical protein [K24843]
- BN406_05059: N-acylglucosamine 2-epimerase family protein [K29027; EC 5.3.1.7]
- lldD (BN406_03638): L-lactate dehydrogenase [cytochrome] [K29125; EC 1.1.5.15]

The pathway described above: Metabolic pathways - Sinorhizobium meliloti Rm41
KEGG pathway smi01100

## Modules complete in this genome
- Valine/isoleucine biosynthesis, pyruvate => valine / 2-oxobutanoate => isoleucine (M00019)
- Serine biosynthesis, glycerate-3P => serine (M00020)
- Cysteine biosynthesis, serine => cysteine (M00021)
- Shikimate pathway, phosphoenolpyruvate + erythrose-4P => chorismate (M00022)
- Tryptophan biosynthesis, chorismate => tryptophan (M00023)
- Phenylalanine biosynthesis, chorismate => phenylpyruvate => phenylalanine (M00024)
- Tetrahydrofolate biosynthesis, GTP => THF (M00126)
- Histidine biosynthesis, PRPP => histidine (M00026)
- Ornithine biosynthesis, glutamate => ornithine (M00028)
- Pyrimidine degradation, uracil => beta-alanine, thymine => 3-aminoisobutanoate (M00046)
- De novo purine biosynthesis, PRPP + glutamine => IMP (M00048)
- Adenine ribonucleotide biosynthesis, IMP => ADP,ATP (M00049)
- Guanine ribonucleotide biosynthesis, IMP => GDP,GTP (M00050)
- Pyrimidine ribonucleotide biosynthesis, UMP => UDP/UTP,CDP/CTP (M00052)
- Cytochrome c oxidase, cbb3-type (M00156)
- Polyamine biosynthesis, arginine => ornithine => putrescine (M00134)
- Leucine degradation, leucine => acetoacetate + acetyl-CoA (M00036)
- Tyrosine biosynthesis, chorismate => arogenate => tyrosine (M00040)
- beta-Oxidation, acyl-CoA synthesis (M00086)
- Glucuronate degradation, glucuronate => pyruvate + glyceraldehyde-3P (M00061)
- C1-unit interconversion, prokaryotes (M00140)
- Tyrosine degradation, tyrosine => homogentisate (M00044)
- Histidine degradation, histidine => N-formiminoglutamate => glutamate (M00045)
- NADH:quinone oxidoreductase, prokaryotes (M00144)
- Succinate dehydrogenase, prokaryotes (M00149)
- Citrate cycle, first carbon oxidation, oxaloacetate => 2-oxoglutarate (M00010)
- Citrate cycle, second carbon oxidation, 2-oxoglutarate => oxaloacetate (M00011)
- Glyoxylate cycle (M00012)
- Glycolysis, core module involving three-carbon compounds (M00002)
- Gluconeogenesis, oxaloacetate => fructose-6P (M00003)
- Pentose phosphate pathway (Pentose phosphate cycle) (M00004)
- PRPP biosynthesis, ribose-5P => PRPP (M00005)
- Pentose phosphate pathway, oxidative phase, glucose-6P => ribulose-5P (M00006)
- NAD biosynthesis, aspartate => quinolinate => NAD (M00115)
- Glutathione biosynthesis, glutamate => glutathione (M00118)
- Pentose phosphate pathway, non-oxidative phase, fructose-6P => ribose-5P (M00007)
- Entner-Doudoroff pathway, glucose-6P => glyceraldehyde-3P + pyruvate (M00008)
- Citrate cycle (TCA cycle, Krebs cycle) (M00009)
- Proline biosynthesis, glutamate => proline (M00015)
- Lysine biosynthesis, succinyl-DAP pathway, aspartate => lysine (M00016)
- Methionine biosynthesis, aspartate => homoserine => methionine (M00017)
- Threonine biosynthesis, aspartate => homoserine => threonine (M00018)
- Coenzyme A biosynthesis, pantothenate => CoA (M00120)
- Propanoyl-CoA metabolism, propanoyl-CoA => succinyl-CoA (M00741)
- Denitrification, nitrate => nitrogen (M00529)
- Purine degradation, xanthine => urea (M00546)
- Cytochrome bc1 complex respiratory unit (M00151)
- Cytochrome c oxidase, prokaryotes (M00155)
- UDP-Glc biosynthesis, Glc => UDP-Glc (M00549)
- Galactonate degradation, De Ley-Doudoroff pathway, galactonate => glycerate-3P (M00552)
- Betaine biosynthesis, choline => betaine (M00555)
- Glycine cleavage system (M00621)
- Cytochrome o ubiquinol oxidase (M00417)
- Assimilatory nitrate reduction, nitrate => ammonia (M00531)
- Trehalose biosynthesis, D-glucose-1P => trehalose (M00565)
- Isoleucine biosynthesis, threonine => 2-oxobutanoate => isoleucine (M00570)
- F-type ATPase, prokaryotes and chloroplasts (M00157)
- Phosphate acetyltransferase-acetate kinase pathway, acetyl-CoA => acetate (M00579)
- Leucine biosynthesis, 2-oxoisovalerate => 2-oxoisocaproate (M00432)
- Fatty acid biosynthesis, initiation (M00082)
- Fatty acid biosynthesis, elongation (M00083)
- Pyruvate oxidation, pyruvate => acetyl-CoA (M00307)
- Phosphatidylcholine (PC) biosynthesis, PE => PC (M00091)
- Phosphatidylethanolamine (PE) biosynthesis, PA => PS => PE (M00093)
- Reductive pentose phosphate cycle (Calvin cycle) (M00165)
- CAM (Crassulacean acid metabolism), light (M00169)
- Nitrogen fixation, nitrogen => ammonia (M00175)
- Arginine biosynthesis, ornithine => arginine (M00844)
- dTDP-L-Rha biosynthesis, Glc-1P => dTDP-L-Rha (M00793)
- Glycogen biosynthesis, glucose-1P => glycogen/starch (M00854)
- Lipoic acid biosynthesis, plants and bacteria, octanoyl-ACP => dihydrolipoyl-E2/H (M00881)
- Molybdenum cofactor biosynthesis, GTP => molybdenum cofactor (M00880)
- Betaine degradation, bacteria, betaine => pyruvate (M00975)
- Proline degradation, proline => glutamate (M00970)
- Guanine ribonucleotide degradation, GMP => Urate (M00959)
- Cobalamin biosynthesis, aerobic, uroporphyrinogen III => precorrin 2 => cobyrinate a,c-diamide (M00925)
- UDP-GlcNAc biosynthesis, prokaryotes, Fru-6P => UDP-GlcNAc (M00909)
- Adenine ribonucleotide degradation, AMP => Urate (M00958)
- Ectoine degradation, ectoine => aspartate (M00919)
- UDP-MurNAc biosynthesis, Fru-6P => UDP-MurNAc (M00995)
- PreQ1 biosynthesis, GTP => 7-Aminomethyl-7-deazaguanine (M00988)
- UDP-Xyl/L-Ara biosynthesis, UDP-Glc => UDP-Xyl => UDP-L-Ala (M00997)
- UDP-GlcA/GalA biosynthesis, UDP-Glc => UDP-GlcA => UDP-GalA (M00999)
- UDP-Galf biosynthesis, UDP-Glc => UDP-Galf (M01004)

## Related pathways
- Glycolysis / Gluconeogenesis; Citrate cycle (TCA cycle); Pentose phosphate pathway; Pentose and glucuronate interconversions; Fructose and mannose metabolism; Galactose metabolism; Ascorbate and aldarate metabolism; Fatty acid biosynthesis; Fatty acid degradation; Secondary bile acid biosynthesis; Ubiquinone and other terpenoid-quinone biosynthesis; Oxidative phosphorylation; Arginine biosynthesis; Purine metabolism; Pyrimidine metabolism; Alanine, aspartate and glutamate metabolism; Glycine, serine and threonine metabolism; Monobactam biosynthesis; Cysteine and methionine metabolism; Valine, leucine and isoleucine degradation; Valine, leucine and isoleucine biosynthesis; Lysine biosynthesis; Lysine degradation; Arginine and proline metabolism; Carbapenem biosynthesis; Histidine metabolism; Tyrosine metabolism; Phenylalanine metabolism; Chlorocyclohexane and chlorobenzene degradation; Benzoate degradation; Fluorobenzoate degradation; Tryptophan metabolism; Phenylalanine, tyrosine and tryptophan biosynthesis; Novobiocin biosynthesis; beta-Alanine metabolism; Taurine and hypotaurine metabolism; Phosphonate and phosphinate metabolism; Selenocompound metabolism; Cyanoamino acid metabolism; D-Amino acid metabolism; Glutathione metabolism; Starch and sucrose metabolism; Other glycan degradation; Amino sugar and nucleotide sugar metabolism; Streptomycin biosynthesis; Polyketide sugar unit biosynthesis; Acarbose and validamycin biosynthesis; Lipopolysaccharide biosynthesis; O-Antigen nucleotide sugar biosynthesis; Exopolysaccharide biosynthesis; Peptidoglycan biosynthesis; Teichoic acid biosynthesis; Glycerolipid metabolism; Inositol phosphate metabolism; Glycerophospholipid metabolism; Sphingolipid metabolism; Pyruvate metabolism; Xylene degradation; Toluene degradation; Chloroalkane and chloroalkene degradation; Naphthalene degradation; Aminobenzoate degradation; Glyoxylate and dicarboxylate metabolism; Nitrotoluene degradation; Propanoate metabolism; Styrene degradation; Butanoate metabolism; C5-Branched dibasic acid metabolism; One carbon pool by folate; Methane metabolism; Carbon fixation in photosynthetic organisms; Thiamine metabolism; Riboflavin metabolism; Vitamin B6 metabolism; Nicotinate and nicotinamide metabolism; Pantothenate and CoA biosynthesis; Biotin metabolism; Lipoic acid metabolism; Folate biosynthesis; Atrazine degradation; Porphyrin metabolism; Terpenoid backbone biosynthesis; Carotenoid biosynthesis; Pinene, camphor and geraniol degradation; Nitrogen metabolism; Sulfur metabolism; Caprolactam degradation; Degradation of flavonoids; Biosynthesis of various plant secondary metabolites; Biosynthesis of unsaturated fatty acids
